One subsystem of panAcinetobacter_pittii (opencobra/cobratoolbox), a genome-scale metabolic model of an organism or community that the file does not name: 208 reactions and 133 genes (part 1 of 2).

- 1,2-Diacyl-sn-glycerol (dioctadecanoyl, n-C18:0) [extracellular space] → 1,2-Diacyl-sn-glycerol (dioctadecanoyl, n-C18:0) [cytosol]. 1,2 diacylglycerol transport (extracellular to cytoplasm, n-C18:0), no gene assigned.
- meso-2,6-Diaminoheptanedioate [extracellular space] + proton [extracellular space] ⇌ meso-2,6-Diaminoheptanedioate [cytosol] + proton [cytosol]. meso-2,6-Diaminoheptanedioate transport via proton symport, reversible, no gene assigned.
- 2-Demethylmenaquinone 8 [extracellular space] + ATP [cytosol] + Water [cytosol] → 2-Demethylmenaquinone 8 [cytosol] + ADP [cytosol] + proton [cytosol] + hydrogenphosphate [cytosol]. 2-Demethylmenaquinone 8 uptake via ABC transporter, no gene assigned.
- 2-Hydroxyphenylacetate [extracellular space] + proton [extracellular space] ⇌ 2-Hydroxyphenylacetate [cytosol] + proton [cytosol]. 2-Hydroxyphenylacetate transport in via proton symport reversible, no gene assigned.
- 2-Oxobutanoate [extracellular space] + proton [extracellular space] ⇌ 2-Oxobutanoate [cytosol] + proton [cytosol]. 2-Oxobutanoate transport via proton symport, reversible, no gene assigned.
- L-dopa [extracellular space] + proton [extracellular space] → L-dopa [cytosol] + proton [cytosol]. L-Dopa transport in via proton symport, no gene assigned.
- 3-methyl-2-oxopentanoate [extracellular space] + proton [extracellular space] ⇌ 3-methyl-2-oxopentanoate [cytosol] + proton [cytosol]. 3-Methyl-2-oxopentanoate transport via proton symport reversible, no gene assigned.
- 4-Aminobenzoate [extracellular space] + proton [extracellular space] → 4-Aminobenzoate [cytosol] + proton [cytosol]. 4-aminobenzoic acid transport via proton symport, no gene assigned.
- (4-hydroxyphenyl)acetaldehyde [extracellular space] + proton [extracellular space] ⇌ (4-hydroxyphenyl)acetaldehyde [cytosol] + proton [cytosol]. (4-hydroxyphenyl)acetaldehyde transport in via proton symport reversible, no gene assigned.
- 5-hydroxy-L-tryptophan [extracellular space] + proton [extracellular space] → 5-hydroxy-L-tryptophan [cytosol] + proton [cytosol]. L-Dopa transport in via proton symport, no gene assigned.
- Acetoacetate [extracellular space] + proton [extracellular space] ⇌ Acetoacetate [cytosol] + proton [cytosol]. Acetoacetate Transport via Proton Symport, encoded by g.3519.peg.645.
- Acetaldehyde [extracellular space] ⇌ Acetaldehyde [cytosol]. Acetaldehyde Reversible Transport, no gene assigned.
- N-acetyl-D-glucosamine [extracellular space] + Phosphoenolpyruvate [cytosol] → N-acetyl-D-glucosamine 6-phosphate(2-) [cytosol] + Pyruvate [cytosol]. N-Acetyl-D-glucosamine transport via PEP:Pyr PTS, encoded by unknown genes and g.3519.peg.215 and unknown gene.
- Acetate [extracellular space] + proton [extracellular space] ⇌ Acetate [cytosol] + proton [cytosol]. Acetate Reversible Transport via Proton Symport, no gene assigned.
- Adenosine [extracellular space] + proton [extracellular space] ⇌ Adenosine [cytosol] + proton [cytosol]. Adenosine Transport Cnt3, no gene assigned.
- Adenosylcobalamin [extracellular space] + ATP [cytosol] + Water [cytosol] → Adenosylcobalamin [cytosol] + ADP [cytosol] + proton [cytosol] + hydrogenphosphate [cytosol]. Adenosylcobalamin transport via ABC system, encoded by g.3519.peg.591 and unknown gene and g.3519.peg.514.
- L-alanyl-L-aspartate [extracellular space] + ATP [cytosol] + Water [cytosol] → ADP [cytosol] + L-alanyl-L-aspartate [cytosol] + proton [cytosol] + hydrogenphosphate [cytosol]. L-alanyl-L-aspartate transport via ABC system, encoded by (g.3519.peg.3038 or g.3519.peg.2581) or (g.3519.peg.3258 or g.3519.peg.3247) or (g.3519.peg.410 or g.3519.peg.143).
- L-alanyl-L-glutamine [extracellular space] + ATP [cytosol] + Water [cytosol] → ADP [cytosol] + L-alanyl-L-glutamine [cytosol] + proton [cytosol] + hydrogenphosphate [cytosol]. L-alanyl-L-glutamine transport via ABC system, encoded by (g.3519.peg.3038 or g.3519.peg.2581) or (g.3519.peg.3247 or g.3519.peg.3258) or (g.3519.peg.410 or g.3519.peg.143).
- L-alanyl-L-glutamate [extracellular space] + ATP [cytosol] + Water [cytosol] → ADP [cytosol] + L-alanyl-L-glutamate [cytosol] + proton [cytosol] + hydrogenphosphate [cytosol]. L-alanyl-L-glutamate transport via ABC system, encoded by (g.3519.peg.3038 or g.3519.peg.2581) or (g.3519.peg.3258 or g.3519.peg.3247) or (g.3519.peg.410 or g.3519.peg.143).
- L-alanylglycine [extracellular space] + ATP [cytosol] + Water [cytosol] → ADP [cytosol] + L-alanylglycine [cytosol] + proton [cytosol] + hydrogenphosphate [cytosol]. L-alanylglycine transport via ABC system, encoded by (g.3519.peg.3038 or g.3519.peg.2581) or (g.3519.peg.3258 or g.3519.peg.3247) or (g.3519.peg.410 or g.3519.peg.143).
- L-alanyl-L-histidine [extracellular space] + ATP [cytosol] + Water [cytosol] → ADP [cytosol] + L-alanyl-L-histidine [cytosol] + proton [cytosol] + hydrogenphosphate [cytosol]. L-alanyl-L-histidine transport via ABC system, encoded by (g.3519.peg.2581 or g.3519.peg.3038) or (g.3519.peg.3247 or g.3519.peg.3258) or (g.3519.peg.410 or g.3519.peg.143).
- L-alanyl-L-leucine [extracellular space] + ATP [cytosol] + Water [cytosol] → ADP [cytosol] + L-alanyl-L-leucine [cytosol] + proton [cytosol] + hydrogenphosphate [cytosol]. L-alanyl-L-leucine transport via ABC system, encoded by (g.3519.peg.2581 or g.3519.peg.3038) or (g.3519.peg.3247 or g.3519.peg.3258) or (g.3519.peg.143 or g.3519.peg.410).
- L-alanyl-L-threonine [extracellular space] + ATP [cytosol] + Water [cytosol] → ADP [cytosol] + L-alanyl-L-threonine [cytosol] + proton [cytosol] + hydrogenphosphate [cytosol]. L-alanyl-L-threonine transport via ABC system, encoded by (g.3519.peg.2581 or g.3519.peg.3038) or (g.3519.peg.3258 or g.3519.peg.3247) or (g.3519.peg.143 or g.3519.peg.410).
- L-alanine [extracellular space] + proton [extracellular space] ⇌ L-alanine [cytosol] + proton [cytosol]. L-Alanine Reversible Transport via Proton Symport, no gene assigned.
- L-alanine [extracellular space] + Sodium [extracellular space] ⇌ L-alanine [cytosol] + Sodium [cytosol]. Alanine-Sodium symporter, encoded by g.3519.peg.1196.
- Allantoin [extracellular space] + proton [extracellular space] ⇌ Allantoin [cytosol] + proton [cytosol]. Allatoin transport in via proton symport, encoded by g.3519.peg.3105 or g.3519.peg.3094.
- Arbutin [extracellular space] + Phosphoenolpyruvate [cytosol] → Arbutin 6-phosphate [cytosol] + Pyruvate [cytosol]. arbutin transport via PEP:Pyr PTS, encoded by g.3519.peg.215 and unknown genes.
- L-arginine [extracellular space] + proton [extracellular space] → L-arginine [cytosol] + proton [cytosol]. L arginine transport in via proton symport, no gene assigned.
- L-arginine [extracellular space] + Ornithine [cytosol] ⇌ L-arginine [cytosol] + Ornithine [extracellular space]. Y+Lat2 Utilized Transport, encoded by g.3519.peg.1238.
- ATP [cytosol] + Water [cytosol] + Ornithine [extracellular space] → ADP [cytosol] + proton [cytosol] + Ornithine [cytosol] + hydrogenphosphate [cytosol]. ornithine transport via ABC system (EC 3.6.3.21), encoded by g.31207.CDS.2308.
- proton [extracellular space] + Ornithine [extracellular space] ⇌ proton [cytosol] + Ornithine [cytosol]. orntithine reversible transport in via proton symport, no gene assigned.
- L-asparagine [extracellular space] + proton [extracellular space] ⇌ L-asparagine [cytosol] + proton [cytosol]. L-asparagine reversible transport via proton symport, no gene assigned.
- (R)-3-hydroxybutyrate [extracellular space] ⇌ (R)-3-hydroxybutyrate [cytosol]. Transport of (R)-3-hydroxybutanoate [extraorganism-cytosol](passive), encoded by g.3519.peg.256.
- ATP [cytosol] + butanesulfonate [extracellular space] + Water [cytosol] → ADP [cytosol] + butanesulfonate [cytosol] + proton [cytosol] + hydrogenphosphate [cytosol]. butanesulfonate transport via ABC system, encoded by (g.3519.peg.225 or g.3519.peg.2922 or g.3519.peg.652 or g.3519.peg.654 or g.3519.peg.2799) and (g.3519.peg.280 or g.3519.peg.180 or g.3519.peg.294 or g.3519.peg.181) and (g.3519.peg.127 or g.3519.peg.388).
- Butyrate [extracellular space] + proton [extracellular space] → Butyrate [cytosol] + proton [cytosol]. Butyrate transport via proton symport, encoded by g.3519.peg.645.
- calcium(2+) [extracellular space] + proton [cytosol] → calcium(2+) [cytosol] + proton [extracellular space]. Calcium transport via proton antiport, irreversible, encoded by unknown gene.
- ATP [cytosol] + Cob(I)alamin [extracellular space] + Water [cytosol] → ADP [cytosol] + Cob(I)alamin [cytosol] + proton [cytosol] + hydrogenphosphate [cytosol]. Cob(1)alamin transport via ABC system (EC 3.6.3.33), encoded by g.3519.peg.591 and unknown gene and g.3519.peg.514 and unknown gene.
- ATP [cytosol] + Cob(II)alamin [extracellular space] + Water [cytosol] → ADP [cytosol] + Cob(II)alamin [cytosol] + proton [cytosol] + hydrogenphosphate [cytosol]. Cob(II)alamin transport via ABC system, encoded by g.3519.peg.591 and unknown gene and g.3519.peg.514.
- ATP [cytosol] + Cadmium [cytosol] + Water [cytosol] → ADP [cytosol] + Cadmium [extracellular space] + proton [cytosol] + hydrogenphosphate [cytosol]. cadmium transport out via ABC system (EC 3.6.3.3, 3.6.3.46), encoded by g.3519.peg.3145.
- Cadmium [cytosol] + proton [extracellular space] + potassium [extracellular space] ⇌ Cadmium [extracellular space] + proton [cytosol] + potassium [cytosol]. cadmium transport out via antiport, reversible, encoded by g.3519.peg.2415 or g.3519.peg.1834 or g.3519.peg.1200 or g.3519.peg.2713.
- potassium [extracellular space] ⇌ potassium [cytosol]. potassium transport via uniport reversible (facilitated diffusion), encoded by g.3519.peg.1376 or g.3519.peg.2571.
- proton [extracellular space] + potassium [cytosol] → proton [cytosol] + potassium [extracellular space]. potassium proton antiporter irreversible, encoded by g.3519.peg.834 or g.3519.peg.691.
- ATP [cytosol] + Water [cytosol] + potassium [extracellular space] → ADP [cytosol] + proton [extracellular space] + potassium [cytosol] + hydrogenphosphate [cytosol]. H+/K+ Gastric/Non-Gastric P-ATPase And ABC ATPase (EC 3.6.3.10, 3.6.3.12), encoded by g.3519.peg.936 or g.3519.peg.136 or g.3519.peg.833.
- proton [extracellular space] + potassium [extracellular space] + Zinc [cytosol] ⇌ proton [cytosol] + potassium [cytosol] + Zinc [extracellular space]. Zinc transport out via antiport, encoded by g.3519.peg.2713 or g.3519.peg.1834 or g.3519.peg.1200 or g.3519.peg.2415.
- ATP [cytosol] + Water [cytosol] + Zinc [extracellular space] → ADP [cytosol] + proton [cytosol] + hydrogenphosphate [cytosol] + Zinc [cytosol]. zinc transport via ABC system (EC 3.6.3.5), encoded by g.3519.peg.2594 and g.3519.peg.2350 and g.3519.peg.2790.
- ATP [cytosol] + L-cysteinylglycine [extracellular space] + Water [cytosol] → ADP [cytosol] + L-cysteinylglycine [cytosol] + proton [cytosol] + hydrogenphosphate [cytosol]. L-cysteinylglycine transport via ABC system, encoded by (g.3519.peg.2581 or g.3519.peg.3038) or (g.3519.peg.3258 or g.3519.peg.3247) or (g.3519.peg.143 or g.3519.peg.410).
- Choline [extracellular space] + proton [extracellular space] ⇌ Choline [cytosol] + proton [cytosol]. choline transport via proton symport, reversible, encoded by (g.3519.peg.1131 or g.3519.peg.1085 or g.3519.peg.1982) or g.3519.peg.619.
- chorismate [extracellular space] + proton [extracellular space] ⇌ chorismate [cytosol] + proton [cytosol]. chorismate transport in/out via proton symport, no gene assigned.
- Carbon dioxide [extracellular space] ⇌ Carbon dioxide [cytosol]. CO2 Transporter via Diffusion, encoded by unknown gene.
- Co2+ [cytosol] ⇌ Co2+ [extracellular space]. cobalt transport in/out via permease (no H+), encoded by g.3519.peg.2962 or g.3519.peg.1293.
- cytosine [extracellular space] + proton [extracellular space] → cytosine [cytosol] + proton [cytosol]. cytosine transport in via proton symport, encoded by g.3519.peg.3105 or g.3519.peg.3094.
- Cyanate [extracellular space] + proton [extracellular space] → Cyanate [cytosol] + proton [cytosol]. Cyanate transport via proton symport, encoded by g.3519.peg.3307.
- L-cysteine [extracellular space] + proton [extracellular space] ⇌ L-cysteine [cytosol] + proton [cytosol]. L-cysteine reversible transport via proton symport, no gene assigned.
- Cytidine [extracellular space] + proton [extracellular space] ⇌ Cytidine [cytosol] + proton [cytosol]. Cytidine Transport in via Proton Symport, Reversible, no gene assigned.
- 2-deoxyadenosine [extracellular space] + proton [extracellular space] ⇌ 2-deoxyadenosine [cytosol] + proton [cytosol]. deoxyadenosine transport in via proton symport reversible, no gene assigned.
- D-alanine [extracellular space] + proton [extracellular space] ⇌ D-alanine [cytosol] + proton [cytosol]. D-Alanine Transport via Proton Symport, encoded by (g.3519.peg.1231 or g.3519.peg.2773 or g.3519.peg.2335 or g.3519.peg.2892) or ((g.3519.peg.2335 or g.3519.peg.2892 or g.3519.peg.1231 or g.3519.peg.2773) and unknown gene).
- Dopamine [cytosol] + proton [cytosol] → Dopamine [extracellular space] + proton [extracellular space]. Dopamine transport out via proton symport, no gene assigned.
- proton [extracellular space] + D-serine [extracellular space] ⇌ proton [cytosol] + D-serine [cytosol]. d_Serine transport via proton symport, encoded by g.3519.peg.2773 or g.3519.peg.1231 or g.3519.peg.2892 or g.3519.peg.2335.
- proton [extracellular space] + D-lactate [extracellular space] ⇌ proton [cytosol] + D-lactate [cytosol]. D-Lactate Transport via Proton Symport, no gene assigned.
- Ethanolamine [extracellular space] + proton [extracellular space] → Ethanolamine [cytosol] + proton [cytosol]. Ethanolamine transport in via proton symport, encoded by g.31207.CDS.2280 or g.31207.CDS.3442.
- ATP [cytosol] + ethanesulfonate [extracellular space] + Water [cytosol] → ADP [cytosol] + ethanesulfonate [cytosol] + proton [cytosol] + hydrogenphosphate [cytosol]. ethanesulfonate transport via ABC system, encoded by (g.3519.peg.388 or g.3519.peg.127) and (g.3519.peg.280 or g.3519.peg.181 or g.3519.peg.294 or g.3519.peg.180) and (g.3519.peg.2922 or g.3519.peg.225 or g.3519.peg.652 or g.3519.peg.2799 or g.3519.peg.654).
- Ethanol [extracellular space] ⇌ Ethanol [cytosol]. Ethanol Reversible Transport, no gene assigned.
- ATP [cytosol] + Fe2+ [extracellular space] + Water [cytosol] → ADP [cytosol] + Fe2+ [cytosol] + proton [cytosol] + hydrogenphosphate [cytosol]. iron (II) transport via ABC system, encoded by g.3519.peg.2781.
- ATP [cytosol] + Fe3+ [extracellular space] + Water [cytosol] → ADP [cytosol] + Fe3+ [cytosol] + proton [cytosol] + hydrogenphosphate [cytosol]. iron (III) transport via ABC system (EC 3.6.3.30), encoded by unknown gene.
- ATP [cytosol] + Ferrichrome [extracellular space] + Water [cytosol] → ADP [cytosol] + Ferrichrome [cytosol] + proton [cytosol] + hydrogenphosphate [cytosol]. Ferrichrome transport via ABC module, encoded by unknown gene and g.3519.peg.642 and unknown gene.
- ATP [cytosol] + 2 Citrate [extracellular space] + Fe3+ [extracellular space] + Water [cytosol] → ADP [cytosol] + 2 Citrate [cytosol] + Fe3+ [cytosol] + proton [cytosol] + hydrogenphosphate [cytosol]. iron (III) dicitrate transport via ABC system, encoded by g.3519.peg.600.
- Citrate [extracellular space] + proton [extracellular space] ⇌ Citrate [cytosol] + proton [cytosol]. Active Transport, no gene assigned.
- Formate [extracellular space] ⇌ Formate [cytosol]. formate transport via diffusion, no gene assigned.
- D-Fructose [extracellular space] + Phosphoenolpyruvate [cytosol] → D-Fructose 1-phosphate [cytosol] + Pyruvate [cytosol]. D-fructose transport via PEP:Pyr PTS, encoded by g.3519.peg.215 and g.3519.peg.901 and g.3519.peg.215 and unknown gene and g.3519.peg.901.
- D-Galactarate [extracellular space] + proton [extracellular space] ⇌ D-Galactarate [cytosol] + proton [cytosol]. galactarate transport in via proton symport, encoded by g.3519.peg.2747 or g.3519.peg.2747.
- D-Galactonate [extracellular space] + proton [extracellular space] ⇌ D-Galactonate [cytosol] + proton [cytosol]. D-galactonate transport via proton symport, reversible, encoded by g.3519.peg.1816.
- galactitol [extracellular space] + Phosphoenolpyruvate [cytosol] → Galactitol 1-phosphate [cytosol] + Pyruvate [cytosol]. Galactitol transport via PEP:Pyr PTS, encoded by unknown gene and g.3519.peg.215 and unknown genes.
- D-Glucosamine [extracellular space] + Phosphoenolpyruvate [cytosol] → D-Glucosamine 6-phosphate [cytosol] + Pyruvate [cytosol]. D-glucosamine transport via PEP:Pyr PTS, encoded by g.3519.peg.215 and unknown gene.
- glycolaldehyde [extracellular space] ⇌ glycolaldehyde [cytosol]. Glycoaldehydye reversible transport, no gene assigned.
- D-glucarate(2-) [extracellular space] + proton [extracellular space] ⇌ D-glucarate(2-) [cytosol] + proton [cytosol]. glucarate transport in via proton symport, encoded by g.3519.peg.2747 or g.3519.peg.2747.
- ATP [cytosol] + D-glucose [extracellular space] + Water [cytosol] → ADP [cytosol] + D-glucose [cytosol] + proton [cytosol] + hydrogenphosphate [cytosol]. D-glucose transport via ABC system (EC 3.6.3.17), no gene assigned.
- D-glucose [extracellular space] + Phosphoenolpyruvate [cytosol] → D-Glucose 6-phosphate [cytosol] + Pyruvate [cytosol]. D-glucose transport via PEP:Pyr PTS, encoded by unknown genes and g.3519.peg.215.
- L-glutamine [extracellular space] + proton [extracellular space] ⇌ L-glutamine [cytosol] + proton [cytosol]. L-glutamine reversible transport via proton symport, no gene assigned.
- ATP [cytosol] + L-glutamate [extracellular space] + Water [cytosol] → ADP [cytosol] + L-glutamate [cytosol] + proton [cytosol] + hydrogenphosphate [cytosol]. L-glutamate transport via ABC system (EC 3.6.3.21), encoded by g.3519.peg.3278 and g.3519.peg.3007 and g.3519.peg.3514 and g.3519.peg.3128.
- L-glutamate [extracellular space] + proton [extracellular space] ⇌ L-glutamate [cytosol] + proton [cytosol]. L-glutamate transport via proton symport, reversible, encoded by g.3519.peg.3479 or g.3519.peg.2216 or g.3519.peg.1423.
- L-glutamate [extracellular space] + Sodium [extracellular space] ⇌ L-glutamate [cytosol] + Sodium [cytosol]. Na+/glutamate symport (reversible), encoded by g.3519.peg.832 or g.3519.peg.1423 or g.3519.peg.3479.
- ATP [cytosol] + Glycyl-L-asparagine [extracellular space] + Water [cytosol] → ADP [cytosol] + Glycyl-L-asparagine [cytosol] + proton [cytosol] + hydrogenphosphate [cytosol]. Glycyl-L-asparagine transport via ABC system, encoded by (g.3519.peg.2581 or g.3519.peg.3038) or (g.3519.peg.3247 or g.3519.peg.3258) or (g.3519.peg.410 or g.3519.peg.143).
- ATP [cytosol] + Glycyl-L-aspartate [extracellular space] + Water [cytosol] → ADP [cytosol] + Glycyl-L-aspartate [cytosol] + proton [cytosol] + hydrogenphosphate [cytosol]. Glycyl-L-aspartate transport via ABC system, encoded by (g.3519.peg.2581 or g.3519.peg.3038) or (g.3519.peg.3258 or g.3519.peg.3247) or (g.3519.peg.410 or g.3519.peg.143).
- ATP [cytosol] + glycine betaine [extracellular space] + Water [cytosol] → ADP [cytosol] + glycine betaine [cytosol] + proton [cytosol] + hydrogenphosphate [cytosol]. Glycine betaine transport via ABC system, encoded by g.31207.CDS.1210.
- glycine betaine [extracellular space] + proton [extracellular space] ⇌ glycine betaine [cytosol] + proton [cytosol]. Glycine betaine transport via proton symport, reversible, encoded by g.3519.peg.619.
- glycolate [extracellular space] + proton [extracellular space] ⇌ glycolate [cytosol] + proton [cytosol]. glycolate transport via proton symport, reversible, no gene assigned.
- ATP [cytosol] + Gly-Cys [extracellular space] + Water [cytosol] → ADP [cytosol] + Gly-Cys [cytosol] + proton [cytosol] + hydrogenphosphate [cytosol]. Gly-Cys ABC transporter, encoded by (g.3519.peg.2581 or g.3519.peg.3038) or (g.3519.peg.3258 or g.3519.peg.3247) or (g.3519.peg.143 or g.3519.peg.410).
- Glycerol [cytosol] ⇌ Glycerol [extracellular space]. Glycerol Transport via Channel, no gene assigned.
- ATP [cytosol] + Glycyl-L-glutamine [extracellular space] + Water [cytosol] → ADP [cytosol] + Glycyl-L-glutamine [cytosol] + proton [cytosol] + hydrogenphosphate [cytosol]. Glycyl-L-glutamine transport via ABC system, encoded by (g.3519.peg.2581 or g.3519.peg.3038) or (g.3519.peg.3247 or g.3519.peg.3258) or (g.3519.peg.410 or g.3519.peg.143).
- ATP [cytosol] + Glycyl-L-glutamate [extracellular space] + Water [cytosol] → ADP [cytosol] + Glycyl-L-glutamate [cytosol] + proton [cytosol] + hydrogenphosphate [cytosol]. Glycyl-L-glutamate transport via ABC system, encoded by (g.3519.peg.3038 or g.3519.peg.2581) or (g.3519.peg.3247 or g.3519.peg.3258) or (g.3519.peg.410 or g.3519.peg.143).
- Glycylleucine [extracellular space] + proton [extracellular space] → Glycylleucine [cytosol] + proton [cytosol]. Transport of Glycylleucine by the Apical Pept1 Amino Acid Transporters, encoded by (g.3519.peg.2581 or g.3519.peg.3038) or (g.3519.peg.3247 or g.3519.peg.3258) or (g.3519.peg.410 or g.3519.peg.143).
- ATP [cytosol] + Glycyl-L-methionine [extracellular space] + Water [cytosol] → ADP [cytosol] + Glycyl-L-methionine [cytosol] + proton [cytosol] + hydrogenphosphate [cytosol]. Glycyl-L-methionine transport via ABC system, encoded by (g.3519.peg.3038 or g.3519.peg.2581) or (g.3519.peg.3247 or g.3519.peg.3258) or (g.3519.peg.143 or g.3519.peg.410).
- ATP [cytosol] + Glycylphenylalanine [extracellular space] + Water [cytosol] → ADP [cytosol] + Glycylphenylalanine [cytosol] + proton [cytosol] + hydrogenphosphate [cytosol]. Glycyl-L-phenylalanine transport via ABC system, encoded by (g.3519.peg.2581 or g.3519.peg.3038) or (g.3519.peg.3258 or g.3519.peg.3247) or (g.3519.peg.143 or g.3519.peg.410).
- ATP [cytosol] + Glycylproline [extracellular space] + Water [cytosol] → ADP [cytosol] + Glycylproline [cytosol] + proton [cytosol] + hydrogenphosphate [cytosol]. Glycyl-L-proline transport via ABC system, encoded by (g.3519.peg.3038 or g.3519.peg.2581) or (g.3519.peg.3258 or g.3519.peg.3247) or (g.3519.peg.143 or g.3519.peg.410).
- ATP [cytosol] + Glycyl-L-tyrosine [extracellular space] + Water [cytosol] → ADP [cytosol] + Glycyl-L-tyrosine [cytosol] + proton [cytosol] + hydrogenphosphate [cytosol]. Glycyl-L-tyrosine transport via ABC system, encoded by (g.3519.peg.3038 or g.3519.peg.2581) or (g.3519.peg.3258 or g.3519.peg.3247) or (g.3519.peg.410 or g.3519.peg.143).
- Glycine [extracellular space] + proton [extracellular space] ⇌ Glycine [cytosol] + proton [cytosol]. Glycine Reversible Transport via Proton Symport, encoded by g.3519.peg.619 or (g.3519.peg.2773 or g.3519.peg.1231 or g.3519.peg.2892 or g.3519.peg.2335).
- Reduced glutathione [extracellular space] → Reduced glutathione [cytosol]. glutathione transport, no gene assigned.
- Guanine [extracellular space] ⇌ Guanine [cytosol]. Transport of Guanine, no gene assigned.
- Guanine [extracellular space] + proton [extracellular space] → Guanine [cytosol] + proton [cytosol]. guanine transport in via proton symport, no gene assigned.
- Water [extracellular space] ⇌ Water [cytosol]. H2O Transport via Diffusion, encoded by unknown gene.
- Hydrogen sulfide [extracellular space] ⇌ Hydrogen sulfide [cytosol]. h2s transport (diffusion), no gene assigned.
- proton [extracellular space] + Hexadecanoate (n-C16:0) [extracellular space] → proton [cytosol] + Hexadecanoate (n-C16:0) [cytosol]. Hexadecanoate transport via proton symport, encoded by g.3519.peg.2434.
- ATP [cytosol] + Water [cytosol] + Protoheme [extracellular space] → ADP [cytosol] + proton [cytosol] + Protoheme [cytosol] + hydrogenphosphate [cytosol]. Heme transport via ABC system (EC 3.6.3.41), no gene assigned.

Subsystem: Transport, extracellular